Reactions with no subsystem in an organism or community that the file does not name
Subsystem of bin12.fa_assembly.RAST.mdl (vicru93/Community-scale-metabolic-modelling-in-AD), a genome-scale metabolic model of an organism or community that the file does not name. It holds 66 reactions and 84 genes.

reaction | equation | compartment | EC | gene rule | PMID
rxn05250_c0: FACOAL160(ISO) | ATP + CoA + fa6 -> PPi + AMP + fa6coa | cytosol | 6.2.1.3 | bin12.fa_assembly.RAST.CDS.2094 and bin12.fa_assembly.RAST.CDS.2094_mRNA and bin12.fa_assembly.RAST.CDS.760_mRNA and bin12.fa_assembly.RAST.CDS.760 | -
rxn10231_c0: isohexadecanoyl-CDPdiacylglycerol-serine O-phosphatidyltransferase | L-Serine + CDP-1,2-diisohexadecanoylglycerol -> CMP + 2 H+ + Diisohexadecanoylphosphatidylserine | cytosol | 2.7.8.8 | bin12.fa_assembly.RAST.CDS.1800 | -
rxn10237_c0: isohexadecanoyl-phosphatidylserine decarboxylase | 2 H+ + Diisohexadecanoylphosphatidylserine -> CO2 + Diisohexadecanoylphosphatidylethanolamine | cytosol | 4.1.1.65 | bin12.fa_assembly.RAST.CDS.1799 | -
rxn10262_c0: isopentadecanoyl-CDPdiacylglycerol:sn-glycerol-3-phosphate 3-phosphatidyltransferase | Glycerol-3-phosphate + CDP-1,2-diisopentadecanoylglycerol <-> CMP + Diisopentadecanoylphosphatidylglycerophosphate | cytosol | 2.7.8.5 | bin12.fa_assembly.RAST.CDS.1153 and bin12.fa_assembly.RAST.CDS.1153_mRNA | -
rxn10228_c0: isotetradecanoyl-CDPdiacylglycerol-serine O-phosphatidyltransferase | L-Serine + CDP-1,2-diisotetradecanoylglycerol -> CMP + 2 H+ + Diisotetradecanoylphosphatidylserine | cytosol | 2.7.8.8 | bin12.fa_assembly.RAST.CDS.1800 | -
rxn10234_c0: isotetradecanoyl-phosphatidylserine decarboxylase | 2 H+ + Diisotetradecanoylphosphatidylserine -> CO2 + Diisotetradecanoylphosphatidylethanolamine | cytosol | 4.1.1.65 | bin12.fa_assembly.RAST.CDS.1799 | -
rxn12846_c0: Gly-Phe aminopeptidase | H2O + Gly-Phe <-> Glycine + L-Phenylalanine | cytosol | 3.4.11.2 | (bin12.fa_assembly.RAST.CDS.1079 and bin12.fa_assembly.RAST.CDS.1079_mRNA) or (bin12.fa_assembly.RAST.CDS.1678_mRNA and bin12.fa_assembly.RAST.CDS.1391 and bin12.fa_assembly.RAST.CDS.2091_mRNA and bin12.fa_assembly.RAST.CDS.2091 and bin12.fa_assembly.RAST.CDS.1678 and bin12.fa_assembly.RAST.CDS.1391_mRNA) | -
rxn12641_c0: aminopeptidase | H2O + L-alanylglycine <-> Glycine + L-Alanine | cytosol | 3.4.13.18 | (bin12.fa_assembly.RAST.CDS.1079 and bin12.fa_assembly.RAST.CDS.1079_mRNA) or (bin12.fa_assembly.RAST.CDS.1678_mRNA and bin12.fa_assembly.RAST.CDS.1391 and bin12.fa_assembly.RAST.CDS.2091_mRNA and bin12.fa_assembly.RAST.CDS.2091 and bin12.fa_assembly.RAST.CDS.1678 and bin12.fa_assembly.RAST.CDS.1391_mRNA) | -
rxn12847_c0: Gly-Try aminopeptidase | H2O + Gly-Tyr <-> Glycine + L-Tyrosine | cytosol | 3.4.11.2 | (bin12.fa_assembly.RAST.CDS.1079 and bin12.fa_assembly.RAST.CDS.1079_mRNA) or (bin12.fa_assembly.RAST.CDS.1678_mRNA and bin12.fa_assembly.RAST.CDS.1391 and bin12.fa_assembly.RAST.CDS.2091_mRNA and bin12.fa_assembly.RAST.CDS.2091 and bin12.fa_assembly.RAST.CDS.1678 and bin12.fa_assembly.RAST.CDS.1391_mRNA) | -
rxn12646_c0: aminopeptidase | H2O + Gly-Gln <-> Glycine + L-Glutamine | cytosol | 3.4.13.18 | (bin12.fa_assembly.RAST.CDS.1079 and bin12.fa_assembly.RAST.CDS.1079_mRNA) or (bin12.fa_assembly.RAST.CDS.1678_mRNA and bin12.fa_assembly.RAST.CDS.1391 and bin12.fa_assembly.RAST.CDS.2091_mRNA and bin12.fa_assembly.RAST.CDS.2091 and bin12.fa_assembly.RAST.CDS.1678 and bin12.fa_assembly.RAST.CDS.1391_mRNA) | -
rxn12844_c0: Gly-Cys aminopeptidase | H2O + Gly-Cys <-> Glycine + L-Cysteine | cytosol | 3.4.11.2 | (bin12.fa_assembly.RAST.CDS.1079 and bin12.fa_assembly.RAST.CDS.1079_mRNA) or (bin12.fa_assembly.RAST.CDS.1678_mRNA and bin12.fa_assembly.RAST.CDS.1391 and bin12.fa_assembly.RAST.CDS.2091_mRNA and bin12.fa_assembly.RAST.CDS.2091 and bin12.fa_assembly.RAST.CDS.1678 and bin12.fa_assembly.RAST.CDS.1391_mRNA) | -
rxn05296_c0: Protein synthesis (B. subtilis) | 0.760143 L-Alanine + 27.7021 H2O + 35.617 ATP + 0.437749 L-Arginine + 0.356744 L-Asparagine + 0.356744 L-Aspartate + 0.135503 L-Cysteine + 0.38947 L-Glutamine + 0.38947 L-Glutamate + 0.9066 Glycine + 0.140237 L-Histidine + 0.429905 L-Isoleucine + 0.666697 L-Leucine + 0.507799 L-Lysine + 0.227461 L-Methionine + 0.274117 L-Phenylalanine + 0.327128 L-Proline + 0.319284 L-Serine + 0.375405 L-Threonine + 0.0841142 L-Tryptophan + 0.204066 L-Tyrosine + 0.626262 L-Valine -> Protein + 35.617 ADP + 35.617 Phosphate + 35.617 H+ | cytosol | - | bin12.fa_assembly.RAST.CDS.1977_mRNA and bin12.fa_assembly.RAST.CDS.2316 and bin12.fa_assembly.RAST.CDS.868 and bin12.fa_assembly.RAST.CDS.2511 and bin12.fa_assembly.RAST.CDS.2592 and bin12.fa_assembly.RAST.CDS.1977 and bin12.fa_assembly.RAST.CDS.2316_mRNA and bin12.fa_assembly.RAST.CDS.2534 and bin12.fa_assembly.RAST.CDS.982_mRNA and bin12.fa_assembly.RAST.CDS.2592_mRNA and bin12.fa_assembly.RAST.CDS.643 and bin12.fa_assembly.RAST.CDS.868_mRNA and bin12.fa_assembly.RAST.CDS.980 and bin12.fa_assembly.RAST.CDS.1888_mRNA and bin12.fa_assembly.RAST.CDS.1145 and bin12.fa_assembly.RAST.CDS.690 and bin12.fa_assembly.RAST.CDS.2534_mRNA and bin12.fa_assembly.RAST.CDS.982 and bin12.fa_assembly.RAST.CDS.85 and bin12.fa_assembly.RAST.CDS.1831 and bin12.fa_assembly.RAST.CDS.2141_mRNA and bin12.fa_assembly.RAST.CDS.1831_mRNA and bin12.fa_assembly.RAST.CDS.980_mRNA and bin12.fa_assembly.RAST.CDS.2141 and bin12.fa_assembly.RAST.CDS.123 and bin12.fa_assembly.RAST.CDS.643_mRNA and bin12.fa_assembly.RAST.CDS.123_mRNA and bin12.fa_assembly.RAST.CDS.1424 and bin12.fa_assembly.RAST.CDS.596 and bin12.fa_assembly.RAST.CDS.1888 and bin12.fa_assembly.RAST.CDS.690_mRNA and bin12.fa_assembly.RAST.CDS.1233 and bin12.fa_assembly.RAST.CDS.2511_mRNA and bin12.fa_assembly.RAST.CDS.85_mRNA | -
bio1_biomass: GramNegativeBiomass | 0.0332 DNA + 0.6256 Protein + 0.2202 mRNA + 0.00548423 CoM + 0.00548423 5-O-({[(2S)-1-{[(1S)-1-carboxylato-4-{[(1S)-1-carboxylato-4-{[(1S)-1,3-dicarboxylatopropyl]amino}-4-oxobutyl]amino}-4-oxobutyl]amino}-1-oxopropan-2-yl]oxy}phosphinato)-1-deoxy-1-(8-hydroxy-2,4-dioxo-2H-pyrimido[4,5-b]quinolin-3-id-10(4H)-yl)-D-ribitol + 0.00548423 Calomide + 0.00548423 HTP + 0.00548423 Tetrahydrofolate + 0.00548423 Acetyl-CoA + 0.00548423 CoA + 0.00548423 NAD + 0.00548423 NADH + 0.00548423 NADP + 0.00548423 NADPH + 0.00548423 Succinyl-CoA + 0.00548423 methanofuran b + 0.00548423 Putrescine + 0.00548423 Spermidine + 0.00548423 ACP + 0.0106068 2,3-bis-O-geranylgeranyl-sn-glycero-1-phosphoethanolamine + 0.0106068 (2S)-2,3-bis{[(3R,7R,11R)-3,7,11,15-tetramethylhexadecyl]oxy}propyl (1S,2R,3S,4S,5R,6R)-2,3,4,6-tetrahydroxy-5-(phosphonatooxy)cyclohexyl phosphate + 0.0106068 2,3-O-diphytanyl-sn-glycero-1-phospho-myo-inositol + 0.0106068 2,3-O-phytanyl-sn-glycero-1-phosphoethanolamine + 0.0106068 (2S,8S,12E,16E,20E)-2-azaniumyl-13,17,21,25-tetramethyl-5-oxido-8-{[(2E,6E,10E)-3,7,11,15-tetramethylhexadeca-2,6,10,14-tetraen-1-yl]oxy}-4,6,10-trioxa-5-phosphahexacosa-12,16,20,24-tetraen-1-oate 5-oxide + 0.0106068 (2S,8S,13R,17R,21R)-2-azaniumyl-13,17,21,25-tetramethyl-5-oxido-8-{[(3R,7R,11R)-3,7,11,15-tetramethylhexadecyl]oxy}-4,6,10-trioxa-5-phosphahexacosan-1-oate 5-oxide + 0.00432681 UDP-glucose + 0.00432681 UDP-galactose + 0.00432681 UDP-N-acetyl-D-galactosamine + 0.00432681 UDPglucuronate + 40 ATP + 40 H2O -> 0.00548423 Dimethylbenzimidazole + 0.00548423 Cobinamide + 39.9945 ADP + 0.00548423 apo-ACP + 39.9945 Phosphate + 40 H+ + Biomass | cytosol | - | - | -
rxn12845_c0: Gly-Leu aminopeptidase | H2O + Gly-Leu <-> Glycine + L-Leucine | cytosol | 3.4.11.2 | (bin12.fa_assembly.RAST.CDS.1079 and bin12.fa_assembly.RAST.CDS.1079_mRNA) or (bin12.fa_assembly.RAST.CDS.1678_mRNA and bin12.fa_assembly.RAST.CDS.1391 and bin12.fa_assembly.RAST.CDS.2091_mRNA and bin12.fa_assembly.RAST.CDS.2091 and bin12.fa_assembly.RAST.CDS.1678 and bin12.fa_assembly.RAST.CDS.1391_mRNA) | -
rxn12635_c0: aminopeptidase | H2O + Gly-Met <-> Glycine + L-Methionine | cytosol | 3.4.13.18 | (bin12.fa_assembly.RAST.CDS.1079 and bin12.fa_assembly.RAST.CDS.1079_mRNA) or (bin12.fa_assembly.RAST.CDS.1678_mRNA and bin12.fa_assembly.RAST.CDS.1391 and bin12.fa_assembly.RAST.CDS.2091_mRNA and bin12.fa_assembly.RAST.CDS.2091 and bin12.fa_assembly.RAST.CDS.1678 and bin12.fa_assembly.RAST.CDS.1391_mRNA) | -
rxn12645_c0: methionyl aminopeptidase | H2O + gly-asn-L <-> Glycine + L-Asparagine | cytosol | - | (bin12.fa_assembly.RAST.CDS.1079 and bin12.fa_assembly.RAST.CDS.1079_mRNA) or (bin12.fa_assembly.RAST.CDS.1678_mRNA and bin12.fa_assembly.RAST.CDS.1391 and bin12.fa_assembly.RAST.CDS.2091_mRNA and bin12.fa_assembly.RAST.CDS.2091 and bin12.fa_assembly.RAST.CDS.1678 and bin12.fa_assembly.RAST.CDS.1391_mRNA) | -
rxn12636_c0: methionyl aminopeptidase | H2O + H+ + met-L-ala-L <-> L-Alanine + L-Methionine | cytosol | - | (bin12.fa_assembly.RAST.CDS.1079 and bin12.fa_assembly.RAST.CDS.1079_mRNA) or (bin12.fa_assembly.RAST.CDS.1678_mRNA and bin12.fa_assembly.RAST.CDS.1391 and bin12.fa_assembly.RAST.CDS.2091_mRNA and bin12.fa_assembly.RAST.CDS.2091 and bin12.fa_assembly.RAST.CDS.1678 and bin12.fa_assembly.RAST.CDS.1391_mRNA) | -
rxn12644_c0: methionyl aminopeptidase | H2O + ala-L-Thr-L <-> L-Alanine + L-Threonine | cytosol | - | (bin12.fa_assembly.RAST.CDS.1079 and bin12.fa_assembly.RAST.CDS.1079_mRNA) or (bin12.fa_assembly.RAST.CDS.1678_mRNA and bin12.fa_assembly.RAST.CDS.1391 and bin12.fa_assembly.RAST.CDS.2091_mRNA and bin12.fa_assembly.RAST.CDS.2091 and bin12.fa_assembly.RAST.CDS.1678 and bin12.fa_assembly.RAST.CDS.1391_mRNA) | -
rxn12639_c0: aminopeptidase | H2O + Ala-Gln <-> L-Alanine + L-Glutamine | cytosol | 3.4.13.18 | bin12.fa_assembly.RAST.CDS.1678_mRNA and bin12.fa_assembly.RAST.CDS.1391 and bin12.fa_assembly.RAST.CDS.2091_mRNA and bin12.fa_assembly.RAST.CDS.2091 and bin12.fa_assembly.RAST.CDS.1678 and bin12.fa_assembly.RAST.CDS.1391_mRNA | -
rxn12640_c0: methionyl aminopeptidase | H2O + ala-L-glu-L <-> L-Glutamate + L-Alanine | cytosol | - | (bin12.fa_assembly.RAST.CDS.1079 and bin12.fa_assembly.RAST.CDS.1079_mRNA) or (bin12.fa_assembly.RAST.CDS.1678_mRNA and bin12.fa_assembly.RAST.CDS.1391 and bin12.fa_assembly.RAST.CDS.2091_mRNA and bin12.fa_assembly.RAST.CDS.2091 and bin12.fa_assembly.RAST.CDS.1678 and bin12.fa_assembly.RAST.CDS.1391_mRNA) | -
rxn12633_c0: aminopeptidase | H2O + ala-L-asp-L <-> L-Alanine + L-Aspartate | cytosol | 3.4.13.18 | (bin12.fa_assembly.RAST.CDS.1079 and bin12.fa_assembly.RAST.CDS.1079_mRNA) or (bin12.fa_assembly.RAST.CDS.1678_mRNA and bin12.fa_assembly.RAST.CDS.1391 and bin12.fa_assembly.RAST.CDS.2091_mRNA and bin12.fa_assembly.RAST.CDS.2091 and bin12.fa_assembly.RAST.CDS.1678 and bin12.fa_assembly.RAST.CDS.1391_mRNA) | -
rxn12642_c0: aminopeptidase | H2O + Ala-His <-> L-Alanine + L-Histidine | cytosol | 3.4.13.18 | (bin12.fa_assembly.RAST.CDS.1079 and bin12.fa_assembly.RAST.CDS.1079_mRNA) or (bin12.fa_assembly.RAST.CDS.1678_mRNA and bin12.fa_assembly.RAST.CDS.1391 and bin12.fa_assembly.RAST.CDS.2091_mRNA and bin12.fa_assembly.RAST.CDS.2091 and bin12.fa_assembly.RAST.CDS.1678 and bin12.fa_assembly.RAST.CDS.1391_mRNA) | -
rxn10230_c0: anteisopentadecanoyl-CDPdiacylglycerol-serine O-phosphatidyltransferase | L-Serine + CDP-1,2-dianteisopentadecanoylglycerol -> CMP + 2 H+ + Dianteisopentadecanoylphosphatidylserine | cytosol | 2.7.8.8 | bin12.fa_assembly.RAST.CDS.1800 | -
rxn10236_c0: anteisopentadecanoyl-phosphatidylserine decarboxylase | 2 H+ + Dianteisopentadecanoylphosphatidylserine -> CO2 + Dianteisopentadecanoylphosphatidylethanolamine | cytosol | 4.1.1.65 | bin12.fa_assembly.RAST.CDS.1799 | -
rxn10060_c0: NAD kinase (dTTP) | NAD + TTP -> NADP + H+ + dTDP | cytosol | 2.7.1.23 | bin12.fa_assembly.RAST.CDS.1097 and bin12.fa_assembly.RAST.CDS.1097_mRNA | -
rxn10307_c0: palmitoyl-lipoteichoic acid synthesis (n=24), linked, N-acetylglucosamine substituted | 24 UDP-N-acetylglucosamine + Palmitoyllipoteichoic acid (n=24), linked, unsubstituted <-> 24 UDP + Palmitoyllipoteichoic acid (n=24), linked, N-acetyl-D-glucosamine | cytosol | 2.7.8.- | bin12.fa_assembly.RAST.CDS.865 and bin12.fa_assembly.RAST.CDS.865_mRNA | -
rxn12638_c0: methionyl aminopeptidase | H2O + gly-pro-L -> Glycine + L-Proline | cytosol | - | (bin12.fa_assembly.RAST.CDS.1079 and bin12.fa_assembly.RAST.CDS.1079_mRNA) or (bin12.fa_assembly.RAST.CDS.1678_mRNA and bin12.fa_assembly.RAST.CDS.1391 and bin12.fa_assembly.RAST.CDS.2091_mRNA and bin12.fa_assembly.RAST.CDS.2091 and bin12.fa_assembly.RAST.CDS.1678 and bin12.fa_assembly.RAST.CDS.1391_mRNA) | -
rxn05248_c0: FACOAL150(anteiso) | ATP + CoA + fa4 -> PPi + AMP + fa4coa | cytosol | 6.2.1.3 | bin12.fa_assembly.RAST.CDS.2094 and bin12.fa_assembly.RAST.CDS.2094_mRNA and bin12.fa_assembly.RAST.CDS.760_mRNA and bin12.fa_assembly.RAST.CDS.760 | -
rxn10263_c0: anteisopentadecanoyl-CDPdiacylglycerol:sn-glycerol-3-phosphate 3-phosphatidyltransferase | Glycerol-3-phosphate + CDP-1,2-dianteisopentadecanoylglycerol <-> CMP + Dianteisopentadecanoylphosphatidylglycerophosphate | cytosol | 2.7.8.5 | bin12.fa_assembly.RAST.CDS.1153 and bin12.fa_assembly.RAST.CDS.1153_mRNA | -
rxn10314_c0: anteisopentadecanoyl-lipoteichoic acid synthesis (n=24), linked, N-acetylglucosamine substituted | 24 UDP-N-acetylglucosamine + Anteisopentadecanoyllipoteichoic acid (n=24), linked, unsubstituted <-> 24 UDP + Anteisopentadecanoyllipoteichoic acid (n=24), linked, N-acetyl-D-glucosamine | cytosol | 2.7.8.- | bin12.fa_assembly.RAST.CDS.865 and bin12.fa_assembly.RAST.CDS.865_mRNA | -
rxn10264_c0: isohexadecanoyl-CDPdiacylglycerol:sn-glycerol-3-phosphate 3-phosphatidyltransferase | Glycerol-3-phosphate + CDP-1,2-diisohexadecanoylglycerol <-> CMP + Diisohexadecanoylphosphatidylglycerophosphate | cytosol | 2.7.8.5 | bin12.fa_assembly.RAST.CDS.1153 and bin12.fa_assembly.RAST.CDS.1153_mRNA | -
rxn10227_c0: anteisoheptadecanoyl-CDPdiacylglycerol-serine O-phosphatidyltransferase | L-Serine + CDP-1,2-dianteisoheptadecanoylglycerol -> CMP + 2 H+ + Dianteisoheptadecanoylphosphatidylserine | cytosol | 2.7.8.8 | bin12.fa_assembly.RAST.CDS.1800 | -
rxn10233_c0: anteisoheptadecanoyl-phosphatidylserine decarboxylase | 2 H+ + Dianteisoheptadecanoylphosphatidylserine -> CO2 + Dianteisoheptadecanoylphosphatidylethanolamine | cytosol | 4.1.1.65 | bin12.fa_assembly.RAST.CDS.1799 | -
rxn12643_c0: aminopeptidase | H2O + Ala-Leu -> L-Alanine + L-Leucine | cytosol | 3.4.13.18 | (bin12.fa_assembly.RAST.CDS.1079 and bin12.fa_assembly.RAST.CDS.1079_mRNA) or (bin12.fa_assembly.RAST.CDS.1678_mRNA and bin12.fa_assembly.RAST.CDS.1391 and bin12.fa_assembly.RAST.CDS.2091_mRNA and bin12.fa_assembly.RAST.CDS.2091 and bin12.fa_assembly.RAST.CDS.1678 and bin12.fa_assembly.RAST.CDS.1391_mRNA) | -
rxn10195_c0: Teichoic acid (glucose substituted) export | Prenol-45n teichoic acid-glucose substituted + Peptidoglycan polymer (n-1 subunits) <-> H+ + Undecaprenylphosphate + glycerol teichoic acid (n=45), linked, glucose substituted | cytosol | 3.6.3.40 | bin12.fa_assembly.RAST.CDS.454 and bin12.fa_assembly.RAST.CDS.454_mRNA | -
rxn10194_c0: Teichoic acid (unsubstituted) export | Prenol-45n teichoic acid + Peptidoglycan polymer (n-1 subunits) <-> H+ + Undecaprenylphosphate + glycerol teichoic acid (n=45), linked, unsubstituted | cytosol | 3.6.3.40 | bin12.fa_assembly.RAST.CDS.454 and bin12.fa_assembly.RAST.CDS.454_mRNA | -
rxn10196_c0: Teichoic acid (D-alanine substituted) export | Prenol-45n teichoic acid-alanine substituted + Peptidoglycan polymer (n-1 subunits) <-> H+ + Undecaprenylphosphate + glycerol teichoic acid (n=45), linked, D-ala substituted | cytosol | 3.6.3.40 | bin12.fa_assembly.RAST.CDS.454 and bin12.fa_assembly.RAST.CDS.454_mRNA | -
rxn05251_c0: FACOAL170(anteiso) | ATP + CoA + fa12 -> PPi + AMP + fa12coa | cytosol | 6.2.1.3 | bin12.fa_assembly.RAST.CDS.2094 and bin12.fa_assembly.RAST.CDS.2094_mRNA and bin12.fa_assembly.RAST.CDS.760_mRNA and bin12.fa_assembly.RAST.CDS.760 | -
rxn03269_c0: dTDP-6-deoxy-L-mannose:NADP+ 4-oxidoreductase | NADP + GDP-L-rhamnose <-> NADPH + H+ + GDP-4-oxo-L-rhamnose | cytosol | 1.1.1.133 | bin12.fa_assembly.RAST.CDS.1652_mRNA and bin12.fa_assembly.RAST.CDS.2561_mRNA and bin12.fa_assembly.RAST.CDS.1652 and bin12.fa_assembly.RAST.CDS.2561 | -
rxn10313_c0: isopentadecanoyl-lipoteichoic acid synthesis (n=24), linked, N-acetylglucosamine substituted | 24 UDP-N-acetylglucosamine + Isopentadecanoyllipoteichoic acid (n=24), linked, unsubstituted <-> 24 UDP + Isopentadecanoyllipoteichoic acid (n=24), linked, N-acetyl-D-glucosamine | cytosol | 2.7.8.- | bin12.fa_assembly.RAST.CDS.865 and bin12.fa_assembly.RAST.CDS.865_mRNA | -
rxn05294_c0: DNA synthesis | 0.516638 dATP + 0.516638 dCTP + 0.516638 dGTP + 0.516638 TTP -> DNA + 2.06655 PPi | cytosol | - | bin12.fa_assembly.RAST.CDS.628 and bin12.fa_assembly.RAST.CDS.628_mRNA and bin12.fa_assembly.RAST.CDS.234_mRNA and bin12.fa_assembly.RAST.CDS.234 and bin12.fa_assembly.RAST.CDS.1249_mRNA and bin12.fa_assembly.RAST.CDS.1249 | -
rxn05247_c0: FACOAL140(ISO) | ATP + CoA + fa1 -> PPi + AMP + fa1coa | cytosol | 6.2.1.3 | bin12.fa_assembly.RAST.CDS.2094 and bin12.fa_assembly.RAST.CDS.2094_mRNA and bin12.fa_assembly.RAST.CDS.760_mRNA and bin12.fa_assembly.RAST.CDS.760 | -
rxn10229_c0: isopentadecanoyl-CDPdiacylglycerol-serine O-phosphatidyltransferase | L-Serine + CDP-1,2-diisopentadecanoylglycerol -> CMP + 2 H+ + Diisopentadecanoylphosphatidylserine | cytosol | 2.7.8.8 | bin12.fa_assembly.RAST.CDS.1800 | -
rxn10235_c0: isopentadecanoyl-phosphatidylserine decarboxylase | 2 H+ + Diisopentadecanoylphosphatidylserine -> CO2 + Diisopentadecanoylphosphatidylethanolamine | cytosol | 4.1.1.65 | bin12.fa_assembly.RAST.CDS.1799 | -
rxn10226_c0: isoheptadecanoyl-CDPdiacylglycerol-serine O-phosphatidyltransferase | L-Serine + CDP-1,2-diisoheptadecanoylglycerol -> CMP + 2 H+ + Diisoheptadecanoylphosphatidylserine | cytosol | 2.7.8.8 | bin12.fa_assembly.RAST.CDS.1800 | -
rxn10232_c0: isoheptadecanoyl-phosphatidylserine decarboxylase | 2 H+ + Diisoheptadecanoylphosphatidylserine -> CO2 + Diisoheptadecanoylphosphatidylethanolamine | cytosol | 4.1.1.65 | bin12.fa_assembly.RAST.CDS.1799 | -
rxn05252_c0: FACOAL170(ISO) | ATP + CoA + fa11 -> PPi + AMP + fa11coa | cytosol | 6.2.1.3 | bin12.fa_assembly.RAST.CDS.2094 and bin12.fa_assembly.RAST.CDS.2094_mRNA and bin12.fa_assembly.RAST.CDS.760_mRNA and bin12.fa_assembly.RAST.CDS.760 | -
rxn10309_c0: stearoyl-lipoteichoic acid synthesis (n=24), linked, N-acetylglucosamine substituted | 24 UDP-N-acetylglucosamine + Stearoyllipoteichoic acid (n=24), linked, unsubstituted <-> 24 UDP + Stearoyllipoteichoic acid (n=24), linked, N-acetyl-D-glucosamine | cytosol | 2.7.8.- | bin12.fa_assembly.RAST.CDS.865 and bin12.fa_assembly.RAST.CDS.865_mRNA | -
rxn05249_c0: FACOAL150(ISO) | ATP + CoA + fa3 -> PPi + AMP + fa3coa | cytosol | 6.2.1.3 | bin12.fa_assembly.RAST.CDS.2094 and bin12.fa_assembly.RAST.CDS.2094_mRNA and bin12.fa_assembly.RAST.CDS.760_mRNA and bin12.fa_assembly.RAST.CDS.760 | -
rxn10260_c0: anteisoheptadecanoyl-CDPdiacylglycerol:sn-glycerol-3-phosphate 3-phosphatidyltransferase | Glycerol-3-phosphate + CDP-1,2-dianteisoheptadecanoylglycerol <-> CMP + Dianteisoheptadecanoylphosphatidylglycerophosphate | cytosol | 2.7.8.5 | bin12.fa_assembly.RAST.CDS.1153 and bin12.fa_assembly.RAST.CDS.1153_mRNA | -
rxn10315_c0: isohexadecanoyl-lipoteichoic acid synthesis (n=24), linked, N-acetylglucosamine substituted | 24 UDP-N-acetylglucosamine + Isohexadecanoyllipoteichoic acid (n=24), linked, unsubstituted <-> 24 UDP + Isohexadecanoyllipoteichoic acid (n=24), linked, N-acetyl-D-glucosamine | cytosol | 2.7.8.- | bin12.fa_assembly.RAST.CDS.865 and bin12.fa_assembly.RAST.CDS.865_mRNA | -
rxn07193_c0: 3-(indol-3-yl)pyruvate:ferredoxin oxidoreductase (decarboxylating,CoA-indole-acetylating) | CoA + Indolepyruvate + Oxidizedferredoxin <-> CO2 + S-2-(Indol-3-yl)acetyl-CoA + Reducedferredoxin | cytosol | 1.2.7.8 | bin12.fa_assembly.RAST.CDS.1198 and bin12.fa_assembly.RAST.CDS.1197_mRNA and bin12.fa_assembly.RAST.CDS.1198_mRNA and bin12.fa_assembly.RAST.CDS.1197 | -
rxn11938_c0: Formylmethanofuran:(NAD) oxidoreductase | H2O + NAD + Formylmethanofuran -> NADH + CO2 + Methanofuran | cytosol | 1.2.99.5 | (bin12.fa_assembly.RAST.CDS.2175 and bin12.fa_assembly.RAST.CDS.2173_mRNA and bin12.fa_assembly.RAST.CDS.2175_mRNA and bin12.fa_assembly.RAST.CDS.2173) or (bin12.fa_assembly.RAST.CDS.2174 and bin12.fa_assembly.RAST.CDS.2174_mRNA) or (bin12.fa_assembly.RAST.CDS.2176 and bin12.fa_assembly.RAST.CDS.2176_mRNA) | -
rxn10259_c0: isoheptadecanoyl-CDPdiacylglycerol:sn-glycerol-3-phosphate 3-phosphatidyltransferase | Glycerol-3-phosphate + CDP-1,2-diisoheptadecanoylglycerol <-> CMP + Diisoheptadecanoylphosphatidylglycerophosphate | cytosol | 2.7.8.5 | bin12.fa_assembly.RAST.CDS.1153 and bin12.fa_assembly.RAST.CDS.1153_mRNA | -
rxn05295_c0: mRNA synthesis | 0.400316 CTP + 0.645033 GTP + 0.432248 UTP + 0.524271 ATP -> mRNA + 2.00187 PPi | cytosol | - | bin12.fa_assembly.RAST.CDS.1686_mRNA and bin12.fa_assembly.RAST.CDS.502 and bin12.fa_assembly.RAST.CDS.1686 and bin12.fa_assembly.RAST.CDS.502_mRNA | -
rxn10308_c0: myristoyl-lipoteichoic acid synthesis (n=24), linked, N-acetylglucosamine substituted | 24 UDP-N-acetylglucosamine + Myristoyllipoteichoic acid (n=24), linked, unsubstituted <-> 24 UDP + Myristoyllipoteichoic acid (n=24), linked, N-acetyl-D-glucosamine | cytosol | 2.7.8.- | bin12.fa_assembly.RAST.CDS.865 and bin12.fa_assembly.RAST.CDS.865_mRNA | -
rxn10261_c0: isotetradecanoyl-CDPdiacylglycerol:sn-glycerol-3-phosphate 3-phosphatidyltransferase | Glycerol-3-phosphate + CDP-1,2-diisotetradecanoylglycerol <-> CMP + Diisotetradecanoylphosphatidylglycerophosphate | cytosol | 2.7.8.5 | bin12.fa_assembly.RAST.CDS.1153 and bin12.fa_assembly.RAST.CDS.1153_mRNA | -
rxn10312_c0: isotetradecanoyl-lipoteichoic acid synthesis (n=24), linked, N-acetylglucosamine substituted | 24 UDP-N-acetylglucosamine + Isotetradecanoyllipoteichoic acid (n=24), linked, unsubstituted <-> 24 UDP + Isotetradecanoyllipoteichoic acid (n=24), linked, N-acetyl-D-glucosamine | cytosol | 2.7.8.- | bin12.fa_assembly.RAST.CDS.865 and bin12.fa_assembly.RAST.CDS.865_mRNA | -
rxn25829_c0: RXN-9771 | H2O + Iminoaspartate -> NH3 + Oxaloacetate | cytosol | - | bin12.fa_assembly.RAST.CDS.2084_mRNA and bin12.fa_assembly.RAST.CDS.2084 | -
rxn04132_c0: rxn04132 | H2O + 5-Hydroxyisourate -> CO2 + H+ + (R)-Allantoin | cytosol | - | - | -
rxn04133_c0: rxn04133 | H2O + 5-Hydroxyisourate -> CO2 + H+ + Allantoin | cytosol | - | - | -
rxn23589_c0: RXN-13329 | NH3 + Glyoxalate -> H2O + Iminoglycine | cytosol | - | - | -
rxn05229_c0: NCAIR synthetase and NCAIR mutase | ATP + H2CO3 + AIR -> ADP + Phosphate + H+ + 5'-Phosphoribosyl-4-carboxy-5-aminoimidazole | cytosol | - | - | -
rxn00118_c0: Uridine triphosphate:AMP phosphotransferase | AMP + UTP + H+ -> ADP + UDP | cytosol | 2.7.4.10 | - | -
rxn11676_c0: acetyl-phosphate ammonia:thioredoxin disulfide oxidoreductase(glycine-forming) | H2O + NH3 + Acetylphosphate + trdox -> Phosphate + Glycine + H+ + trdrd | cytosol | 1.21.4.2 | - | -
rxn00551_c0: diphosphate:D-fructose-6-phosphate 1-phosphotransferase | PPi + D-fructose-6-phosphate -> Phosphate + H+ + D-fructose-1,6-bisphosphate | cytosol | 2.7.1.90 | - | -